One subsystem of AGORA2 Vibrio mimicus MB 451, a genome-scale metabolic model of Vibrio mimicus MB 451, version 2.01: 12 reactions and 14 genes.

- D-ribulose 5-phosphate(2-) <-> D-Arabinose 5-phosphate in the cytosol. arabinose-5-phosphate isomerase (EC 5.3.1.13), encoded by g.2920.peg.1838 or g.2920.peg.2364.
- L-arabinose <-> L-Ribulose in the cytosol. L-arabinose isomerase (EC 5.3.1.4), encoded by g.2920.peg.3445.
- D-ribose <-> D-ribulose in the cytosol. D ribose aldose ketose isomerase, encoded by g.2920.peg.887.
- D-glucuronate <-> D-Fructuronate in the cytosol. glucuronate isomerase (D-glucuronate) (EC 5.3.1.12), encoded by g.2920.peg.2283.
- D-Mannonate + NAD+ <-> D-Fructuronate + H+ + NADH in the cytosol. Mannonate oxidoreductase (EC 1.1.1.57), encoded by g.2920.peg.2153.
- D-Galacturonate <-> D-Tagaturonate in the cytosol. glucuronate isomerase (D-galacturonate) (EC 5.3.1.12), encoded by g.2920.peg.2283.
- D-Mannonate -> 2-Dehydro-3-deoxy-D-gluconate + H2O in the cytosol. D-mannonate hydrolyase (EC 4.2.1.8), encoded by g.2920.peg.2401.
- 2-Dehydro-3-deoxy-D-gluconate + ATP -> 2-Dehydro-3-deoxy-D-gluconate 6-phosphate + ADP + H+ in the cytosol. 2-dehydro-3-deoxygluconokinase (EC 2.7.1.178, 2.7.1.45), encoded by 675806.3.peg.2872 or 675806.3.peg.3273.
- L-Ribulose 5-phosphate <-> L-Xylulose 5-phosphate in the cytosol. L-ribulose-5-phosphate 3-epimerase (EC 5.1.3.22, 5.-.-.-), encoded by 675806.3.123_38.peg.
- L-Ribulose 5-phosphate <-> D-xylulose 5-phosphate(2-) in the cytosol. L-ribulose-phosphate 4-epimerase (EC 5.1.3.4), encoded by g.2920.peg.3668.
- H2O + 2 NAD+ + UDPglucose <-> 3 H+ + 2 NADH + UDP-D-glucuronate in the cytosol. UDPglucoseNAD+ oxidoreductase (EC 1.1.1.22), encoded by g.2920.peg.3339 or g.2920.peg.1445.
- aldehydo-D-xylose <-> D-xylulose in the cytosol. xylose isomerase (EC 5.3.1.5), encoded by g.2920.peg.1324.

Subsystem: Pentose and glucuronate interconversions